One subsystem of 774.13 (emmamglass/PATHGENN), a genome-scale metabolic model of Bartonella bacilliformis: 44 reactions.
The model file names no subsystems; reactions are grouped by the subsystem or pathway that their identifiers have in BiGG, VMH, KEGG or MetaCyc, so a group may be only a fragment of its pathway.

reaction | equation | compartment | EC | gene rule | PMID
Vitamin B6 Transport (Plasma Membrane) | Pyridoxol [extracellular] ⇌ Pyridoxol [cytosol] | several | - | - | -
Cotransport of L-alanine and H+ | 2 L-Alanine [extracellular] + 2 H+ [extracellular] ⇌ 2 L-Alanine [cytosol] + 2 H+ [cytosol] | several | - | - | -
Mg2+-Importing Atpase | H2O [extracellular] + Mg [extracellular] + ATP [cytosol] → ADP [cytosol] + Phosphate [cytosol] + H+ [cytosol] + Mg [cytosol] | several | 3.6.3.2, 7.2.2.m | - | -
TRANS-RXN-227.cm | Citrulline [extracellular] ⇌ Citrulline [cytosol] | several | - | - | -
deoxyadenosine transport via diffusion (extracellular to periplasm) | Deoxyadenosine [extracellular] ⇌ Deoxyadenosine [cytosol] | several | - | - | -
Folate Transport (Plasma Membrane) | Folate [extracellular] ⇌ Folate [cytosol] | several | - | - | -
Nonpolar-Amino-Acid-Transporting Atpase | L-Valine [extracellular] + H2O [extracellular] + ATP [cytosol] → ADP [cytosol] + Phosphate [cytosol] + H+ [cytosol] + L-Valine [cytosol] | several | 3.6.3.22 | - | -
calcium efflux  via ABC system | Ca2+ [extracellular] + H2O [extracellular] + ATP [cytosol] ⇌ ADP [cytosol] + Phosphate [cytosol] + Ca2+ [cytosol] + H+ [cytosol] | several | 3.6.3.-, 3.6.3.8, 7.2.2.h | - | -
Cotransport of L-cysteine and H+ | 2 L-Cysteine [extracellular] + 2 H+ [extracellular] ⇌ 2 H+ [cytosol] + 2 L-Cysteine [cytosol] | several | - | - | -
Fructose transport via PEP:Pyr PTS (f6p generating) (periplasm) | Phosphoenolpyruvate [cytosol] + D-Fructose [extracellular] → Pyruvate [cytosol] + D-fructose-6-phosphate [cytosol] | several | - | - | -
Oxaloacetate Decarboxylase (na pump) | Oxaloacetate [extracellular] + H+ [extracellular] + 2 Na+ [extracellular] ⇌ CO2 [cytosol] + Pyruvate [cytosol] + 2 Na+ [cytosol] | several | - | - | -
deoxyguanosine transport via diffusion (extracellular to periplasm) | Deoxyguanosine [extracellular] ⇌ Deoxyguanosine [cytosol] | several | - | - | -
JM_Cre_733 | Oxaloacetate [extracellular] + Citrate [extracellular] + H+ [extracellular] ⇌ Oxaloacetate [cytosol] + H+ [cytosol] + Citrate [cytosol] | several | - | - | -
Chloride/Proton Antiport | 2 Cl- [extracellular] + H+ [extracellular] ⇌ H+ [cytosol] + 2 Cl- [cytosol] | several | - | - | -
Nonpolar-Amino-Acid-Transporting Atpase | L-Tryptophan [extracellular] + H2O [extracellular] + ATP [cytosol] → ADP [cytosol] + Phosphate [cytosol] + L-Tryptophan [cytosol] + H+ [cytosol] | several | 3.6.3.22 | - | -
Tetrathionate Reductase | Ubiquinol-8 [extracellular] + Tetrathionate [extracellular] ⇌ 2 H2S2O3 [cytosol] + Ubiquinone-8 [cytosol] | several | - | - | -
Cotransport of L-phenylalanine and H+ | 2 L-Phenylalanine [extracellular] + 2 H+ [extracellular] ⇌ 2 L-Phenylalanine [cytosol] + 2 H+ [cytosol] | several | - | - | -
nitrite Reductase (Ubiquinole-8, periplasm) | Nitrite [extracellular] + H+ [extracellular] + 3 Ubiquinol-8 [extracellular] → 2 H2O [cytosol] + NH3 [cytosol] + 3 Ubiquinone-8 [cytosol] | several | - | - | -
Phosphate-Transporting Atpase | H2O [extracellular] + Phosphate [extracellular] + ATP [cytosol] → ADP [cytosol] + 2 Phosphate [cytosol] + H+ [cytosol] | several | 3.6.3.27, 3.A.1.7.-, 7.3.2.1 | - | -
Atp Phosphohydrolase (Polar-Amino-Acid-Importing) | L-Threonine [extracellular] + H2O [extracellular] + ATP [cytosol] → ADP [cytosol] + Phosphate [cytosol] + H+ [cytosol] + L-Threonine [cytosol] | several | 3.6.3.21 | - | -
Riboflavin permease | Riboflavin [extracellular] ⇌ Riboflavin [cytosol] | several | - | - | -
Biotin ABC transporter | BIOT [extracellular] + H2O [extracellular] + ATP [cytosol] → ADP [cytosol] + Phosphate [cytosol] + H+ [cytosol] + BIOT [cytosol] | several | - | - | -
Pantothenate transport via diffusion (extracellular to periplasm) | PAN [extracellular] ⇌ PAN [cytosol] | several | - | - | -
Abc-Type Manganese Permease Complex | Mn2+ [extracellular] + H2O [extracellular] + ATP [cytosol] ⇌ Mn2+ [cytosol] + ADP [cytosol] + Phosphate [cytosol] + H+ [cytosol] | several | 3.6.3.35, 3.A.1.15.-, 7.2.2.c | - | -
Rxnbwi-115367.Ce | Co2+ [extracellular] + H2O [extracellular] + ATP [cytosol] ⇌ ADP [cytosol] + Phosphate [cytosol] + H+ [cytosol] + Co2+ [cytosol] | several | - | - | -
Oxalate transport via proton symport | Oxalate [extracellular] + 2 H+ [extracellular] ⇌ 2 H+ [cytosol] + Oxalate [cytosol] | several | - | - | -
Light_rxn_2 | 3 ADP [cytosol] + 3 Phosphate [extracellular] + 14 H+ [extracellular] ⇌ 3 H2O [cytosol] + 3 ATP [cytosol] + 11 H+ [cytosol] | several | - | - | -
Cotransport of L-histidine and H+ | 2 L-Histidine [extracellular] + 2 H+ [extracellular] ⇌ 2 H+ [cytosol] + 2 L-Histidine [cytosol] | several | - | - | -
Nicotinamide Transport | Nicotinamide [extracellular] ⇌ Nicotinamide [cytosol] | several | - | - | -
Nonpolar-Amino-Acid-Transporting Atpase | L-Proline [extracellular] + H2O [extracellular] + ATP [cytosol] → ADP [cytosol] + Phosphate [cytosol] + H+ [cytosol] + L-Proline [cytosol] | several | 3.6.3.22 | - | -
Cotransport of L-leucine and H+ | 2 H+ [extracellular] + 2 L-Leucine [extracellular] ⇌ 2 H+ [cytosol] + 2 L-Leucine [cytosol] | several | - | - | -
L-asparagine transport via ABC system (periplasm) | H2O [extracellular] + ATP [cytosol] + L-Asparagine [extracellular] → ADP [cytosol] + Phosphate [cytosol] + H+ [cytosol] + L-Asparagine [cytosol] | several | 3.6.3.21 | - | -
Cotransport of L-methionine and H+ | 2 L-Methionine [extracellular] + 2 H+ [extracellular] ⇌ 2 L-Methionine [cytosol] + 2 H+ [cytosol] | several | - | - | -
Nitrogen exchange, diffusion | N2 [extracellular] ⇌ N2 [cytosol] | several | - | - | -
Thiamine Transport Via Abc System | Thiamin [extracellular] + H2O [extracellular] + ATP [cytosol] → ADP [cytosol] + Phosphate [cytosol] + H+ [cytosol] + Thiamin [cytosol] | several | 7.6.2.p | - | -
Light_rxn_1 | 2 NADPH [cytosol] + O2 [cytosol] + 14 H+ [cytosol] → 2 H2O [extracellular] + 2 NADP [cytosol] + 12 H+ [extracellular] | several | - | - | -
ATP phosphohydrolase (polar-amino-acid-importing) | H2O [extracellular] + ATP [cytosol] + L-Tyrosine [extracellular] → ADP [cytosol] + Phosphate [cytosol] + H+ [cytosol] + L-Tyrosine [cytosol] | several | 3.6.3.21 | - | -
D-glucose transport via PEP:Pyr PTS (periplasm) | D-Glucose [extracellular] + Phosphoenolpyruvate [cytosol] → Pyruvate [cytosol] + D-glucose-6-phosphate [cytosol] | several | - | - | -
Cotransport of L-serine and H+ | 2 L-Serine [extracellular] + 2 H+ [extracellular] ⇌ 2 L-Serine [cytosol] + 2 H+ [cytosol] | several | - | - | -
Cotransport of L-glycine and H+ | 2 Glycine [extracellular] + 2 H+ [extracellular] ⇌ 2 Glycine [cytosol] + 2 H+ [cytosol] | several | - | - | -
Trans-Rxnbwi-115637.Ce.Maizeexp.Ile_Ile | H+ [extracellular] + L-Isoleucine [extracellular] ⇌ H+ [cytosol] + L-Isoleucine [cytosol] | several | - | - | -
L-Lysine Transport Out Via Proton Antiport Reversible | L-Lysine [extracellular] + H+ [extracellular] ⇌ L-Lysine [cytosol] + H+ [cytosol] | several | - | - | -
sodium independent glutamine/arginine exchange | L-Arginine [extracellular] + L-Glutamine [extracellular] ⇌ L-Arginine [cytosol] + L-Glutamine [cytosol] | several | - | - | -
aspartate-glutamate peroxisomal shuttle | L-Glutamate [extracellular] + L-Aspartate [extracellular] ⇌ L-Glutamate [cytosol] + L-Aspartate [cytosol] | several | - | - | -

Subsystem: Transport